putrescine degradation I in Isoalcanivorax pacificus
Subsystem of Alcanivorax-pacificus (paromita98/RECONSTRUCTION-OF-GENOME-SCALE-METABOLIC-MODEL), a genome-scale metabolic model of Isoalcanivorax pacificus. It holds 5 reactions and 8 genes.

1. 3-aminopropanal:NAD+ oxidoreductase, EC 1.2.1.5
   2 H+ + NADH + beta-Alanine ⇌ H2O + NAD + 3-Aminopropanal  (cytosol)
   Genes: NZ_CP004387_1_122227_120842 or NZ_CP004387_1_1313440_1312046 or NZ_CP004387_1_1556280_1557737 or NZ_CP004387_1_1605592_1607118 or NZ_CP004387_1_2084304_2082997 or NZ_CP004387_1_773321_771885

2. putrescine:2-oxoglutarate aminotransferase, EC 2.6.1.82
   2-Oxoglutarate + Putrescine → L-Glutamate + 4-Aminobutanal  (cytosol)
   Genes: NZ_CP004387_1_1332490_1331315

3. 4-aminobutanal:NAD+ 1-oxidoreductase, EC 1.2.1.3, 1.1.1.70
   H2O + NAD + 4-Aminobutanal → 2 H+ + NADH + GABA  (cytosol)
   Genes: NZ_CP004387_1_122227_120842 or NZ_CP004387_1_1313440_1312046 or NZ_CP004387_1_1556292_1557737 or NZ_CP004387_1_1605592_1607118 or NZ_CP004387_1_2084304_2082997 or NZ_CP004387_1_773321_771885

4. rxn05118, EC 2.6.1.82
   4-Aminobutanal ⇌ H2O + 1-Pyrroline  (cytosol)
   Genes: NZ_CP004387_1_1332490_1331315

5. 1-pyrroline dehydrogenase, EC 1.2.1.19, 1.5.1.35
   2 H2O + NAD + 1-Pyrroline → 2 H+ + NADH + GABA  (cytosol)
   Genes: NZ_CP004387_1_1556292_1557737 or NZ_CP004387_1_1605592_1607118 or NZ_CP004387_1_773321_771885

Genes: NZ_CP004387_1_122227_120842, NZ_CP004387_1_1313440_1312046, NZ_CP004387_1_1556280_1557737, NZ_CP004387_1_1605592_1607118, NZ_CP004387_1_2084304_2082997, NZ_CP004387_1_773321_771885, NZ_CP004387_1_1332490_1331315, NZ_CP004387_1_1556292_1557737